Valine, leucine, and isoleucine metabolism in Acinetobacter baumannii AB 515 8
Subsystem of AGORA2 Acinetobacter baumannii AB 515 8, a genome-scale metabolic model of Acinetobacter baumannii AB 515 8, version 2.01. It holds 36 reactions and 46 genes.

1. 3-hydroxyisobutyryl-CoA hydrolase, EC 3.1.2.4
   (S)-3-Hydroxyisobutyryl-CoA + H2O => 3-hydroxy-2-methylpropanoate + CoA + H+  (cytosol)
   Genes: B761_RS0105045 or B761_RS0118825

2. 3 hydroxyisobutyrate dehydrogenase, EC 1.1.1.31
   3-hydroxy-2-methylpropanoate + NAD+ => 2-methyl-3-oxopropanoate + H+ + NADH  (cytosol)
   Genes: B761_RS0105990 or (B761_RS0113350 or B761_RS0105175 or B761_RS0119640 or B761_RS0109605 or B761_RS0109205)

3. methylmalonate-semialdehyde dehydrogenase, EC 1.2.1.27
   2-methyl-3-oxopropanoate + CoA + NAD+ => CO2 + NADH + Propanoyl-CoA  (cytosol)
   Genes: B761_RS0102540 or B761_RS0105985 or B761_RS0103790

4. acyl-CoA dehydrogenase (Isobutiryl-CoA), EC 1.3.8.1
   2 isobutyryl-CoA(4-) + O2 => 2 2-Methylprop-2-enoyl-CoA + 2 H2O  (cytosol)
   Genes: B761_RS0113395 or B761_RS0117140 or B761_RS0105055 or B761_RS0113335 or B761_RS0109210

5. 2-Methylpropanoyl-coa[c]:(acceptor) 2,3-oxidoreductase, EC 1.3.8.1, 1.3.8.7, 1.3.99.12
   FAD + isobutyryl-CoA(4-) <=> 2-Methylprop-2-enoyl-CoA + FADH2  (cytosol)
   Genes: B761_RS0114455

6. dihydroxy-acid dehydratase (2,3-dihydroxy-3-methylbutanoate), EC 4.2.1.9
   (R)-2,3-Dihydroxy-3-methylbutanoate => 3-methyl-2-oxobutanoate + H2O  (cytosol)
   Genes: 1221265.3.2775.peg

7. 3-methyl-2-oxobutanoate synthase, EC 2.3.3.13, 4.1.3.12
   3-Carboxy-3-hydroxy-4-methylpentanoate + CoA + H+ <=> 3-methyl-2-oxobutanoate + Acetyl-CoA + H2O  (cytosol)
   Genes: 1221265.3.1920.peg

8. Valine Transaminase, EC 2.6.1.42, 2.6.1.6
   2-Oxoglutarate + L-valine <=> 3-methyl-2-oxobutanoate + L-glutamate  (cytosol)
   Genes: 1221265.3.2088_18.peg

9. Isoleucine Transaminase, EC 2.6.1.42
   2-Oxoglutarate + L-isoleucine <=> 3-methyl-2-oxopentanoate + L-glutamate  (cytosol)
   Genes: 1221265.3.2088_18.peg

10. 2-oxoisovalerate dehydrogenase (acylating; 3-methyl-2-oxopentanoate), EC 1.2.1.25
   3-methyl-2-oxopentanoate + CoA + NAD+ => 2-methylbutanoyl-CoA(4-) + CO2 + NADH  (cytosol)

11. (S)-2-methylbutanoyl-coa[c]:acceptor 2,3-oxidoreductase, EC 1.3.8.1, 1.3.8.7, 1.3.99.12
   2-methylbutanoyl-CoA(4-) + FAD <=> 2-methylcrotonoyl-CoA(4-) + FADH2  (cytosol)
   Genes: B761_RS0114455

12. (S)-2-methylbutanoyl-CoA:oxygen 2,3-oxidoreductase, EC 1.3.8.1
   2 2-methylbutanoyl-CoA(4-) + O2 => 2 2-methylcrotonoyl-CoA(4-) + 2 H2O  (cytosol)
   Genes: (B761_RS0105795 or B761_RS0118210 or B761_RS0112720 or B761_RS0106920 or B761_RS0115545 or B761_RS0105015) or (B761_RS0113335 or B761_RS0109210 or B761_RS0105055 or B761_RS0117140 or B761_RS0113395)

13. Leucine Transaminase, EC 2.6.1.42, 2.6.1.6, 2.6.1.67
   2-Oxoglutarate + L-leucine <=> 4-methyl-2-oxopentanoate + L-glutamate  (cytosol)
   Genes: 1221265.3.2088_18.peg

14. 2-oxoisovalerate dehydrogenase (acylating; 4-methyl-2-oxopentaoate), EC 1.2.1.25
   4-methyl-2-oxopentanoate + CoA + NAD+ <=> CO2 + Isovaleryl-CoA + NADH  (cytosol)

15. 3-Methylbutanoyl-CoA:(acceptor) 2,3-oxidoreductase, EC 1.3.8.4
   FAD + Isovaleryl-CoA <=> 3-methylbut-2-enoyl-CoA(4-) + FADH2  (cytosol)
   Genes: B761_RS0113260

16. Methylcrotonyl-CoA carboxylase, EC 6.4.1.4
   3-methylbut-2-enoyl-CoA(4-) + ATP + Bicarbonate <=> trans-3-methylglutaconyl-CoA(5-) + ADP + H+ + phosphate  (cytosol)
   Genes: B761_RS0113275 or (B761_RS0113265 and unknown gene)

17. (S)-3-Hydroxy-3-methylglutaryl-CoA hydro-lyase, EC 4.2.1.18
   Hydroxymethylglutaryl-CoA <=> trans-3-methylglutaconyl-CoA(5-) + H2O  (cytosol)
   Genes: B761_RS0113270

18. (2R,3S)-3-methylmalate:NAD+ oxidoreductase
   D-erythro-3-Methylmalate + NAD+ => 2-Oxobutanoate + CO2 + NADH  (cytosol)
   Genes: 1221265.3.3607.peg

19. (S)-2-Aceto-2-hydroxybutanoate pyruvate-lyase (carboxylating), EC 2.2.1.6
   2-Oxobutanoate + Hydroxy ethyl Thiamin diphosphate <=> (S)-2-Aceto-2-hydroxybutanoate + Thiamine diphosphate  (cytosol)
   Genes: 1221265.3.1016_6.peg or 1221265.3.1017_7.peg

20. (S)-2-Aceto-2-hydroxybutanoate isomerase, EC 1.1.1.86, 5.4.99.3
   (S)-2-Aceto-2-hydroxybutanoate <=> (R)-3-Hydroxy-3-methyl-2-oxopentanoate  (cytosol)
   Genes: B761_RS0105485

21. (R)-2,3-Dihydroxy-3-methylpentanoate:NADP+ oxidoreductase, EC 1.1.1.86
   (R)-2,3-Dihydroxy-3-methylpentanoate + NADP+ <=> (R)-3-Hydroxy-3-methyl-2-oxopentanoate + H+ + NADPH  (cytosol)
   Genes: B761_RS0105485

22. ketol-acid reductoisomerase (2-Acetolactate), EC 1.1.1.86
   (S)-2-Aceto-2-hydroxybutanoate + H+ + NADPH <=> (R)-2,3-Dihydroxy-3-methylpentanoate + NADP+  (cytosol)
   Genes: 1221265.3.1018.peg

23. Dihydroxy-acid dehydratase (2,3-dihydroxy-3-methylpentanoate), EC 4.2.1.9
   (R)-2,3-Dihydroxy-3-methylpentanoate => 3-methyl-2-oxopentanoate + H2O  (cytosol)
   Genes: 1221265.3.2775.peg

24. pyruvatethiamin diphosphate acetaldehydetransferase, EC 2.2.1.6
   H+ + Pyruvate + Thiamine diphosphate => CO2 + Hydroxy ethyl Thiamin diphosphate  (cytosol)
   Genes: B761_RS0115185 or (B761_RS0105480 and B761_RS0105475) or B761_RS0120225

25. 2-Acetolactate pyruvate-lyase (carboxylating), EC 2.2.1.6
   (S)-2-Acetolactate + Thiamine diphosphate <=> Hydroxy ethyl Thiamin diphosphate + Pyruvate  (cytosol)
   Genes: 1221265.3.1016_6.peg or 1221265.3.1017_7.peg

26. Lipoamide synthase, EC 1.2.4.1
   S-Acetyldihydrolipoamide + Thiamine diphosphate => Hydroxy ethyl Thiamin diphosphate + lipoamide  (cytosol)
   Genes: B761_RS0120225

27. 3-isopropylmalate dehydrogenase (EC 1.1.1.85)
   3-Carboxy-2-hydroxy-4-methylpentanoate + NAD+ <=> 3-Carboxy-4-methyl-2-oxopentanoate + H+ + NADH  (cytosol)
   Genes: 1221265.3.3607.peg

28. 2-Oxo-4-methyl-3-carboxypentanoate decarboxylation, EC 1.1.1.85
   3-Carboxy-4-methyl-2-oxopentanoate + H+ => 4-methyl-2-oxopentanoate + CO2  (cytosol)

29. 3-isopropylmalate dehydratase, EC 4.2.1.33
   3-Carboxy-2-hydroxy-4-methylpentanoate <=> 2-Isopropylmaleate + H2O  (cytosol)
   Genes: 1221265.3.3609_16.peg or 1221265.3.3610_15.peg

30. 2-isopropylmalate hydratase, EC 4.2.1.33
   2-Isopropylmaleate + H2O <=> 3-Carboxy-3-hydroxy-4-methylpentanoate  (cytosol)
   Genes: 1221265.3.3609_16.peg or 1221265.3.3610_15.peg

31. ketol-acid reductoisomerase (2,3-dihydroxy-3-methylbutanoate), EC 1.1.1.86
   (R)-2,3-Dihydroxy-3-methylbutanoate + NADP+ <=> (S)-2-Acetolactate + H+ + NADPH  (cytosol)
   Genes: 1221265.3.1018.peg

32. (S)-2-Acetolactate isomerase, EC 5.4.99.3, 1.1.1.86
   (S)-2-Acetolactate <=> 2-Oxo-3-hydroxyisovalerate  (cytosol)
   Genes: 1221265.3.1018.peg

33. ketol-acid reductoisomerase (2,3-dihydroxy-3-methylbutanoate), EC 1.1.1.86
   (R)-2,3-Dihydroxy-3-methylbutanoate + NADP+ <=> 2-Oxo-3-hydroxyisovalerate + H+ + NADPH  (cytosol)
   Genes: 1221265.3.1018.peg

34. 2-Methylacetyl-CoA thiolase, EC 2.3.1.16
   2-methylacetoacetyl-CoA(4-) + CoA => Acetyl-CoA + Propanoyl-CoA  (cytosol)
   Genes: B761_RS0109600 or B761_RS0109555 or B761_RS0103690 or B761_RS0112100 or B761_RS0119645

35. methylmalonate-semialdehyde dehydrogenase (malonic semialdehyde), EC 1.2.1.27
   CoA + 3-oxopropanoate + NAD+ => Acetyl-CoA + CO2 + NADH  (cytosol)
   Genes: B761_RS0103790 or B761_RS0105985 or B761_RS0102540

36. 3-oxoacid CoA-transferase (Succinyl-CoA: acetoacetate), EC 2.8.3.5
   Acetoacetate + Succinyl-CoA => Acetoacetyl-CoA + Succinate  (cytosol)